Escherichia_50 (cgj-tang/MAMBO_MCMC_run): Glycolysis / Gluconeogenesis
Organism: an organism or community that the file does not name
20 reactions and 32 genes.
The model file names no subsystems; reactions are grouped by the subsystem or pathway that their identifiers have in BiGG, VMH, KEGG or MetaCyc, so a group may be only a fragment of its pathway.

reaction | equation | compartment | EC | gene rule | PMID
rxn00459_c0: 2-Phospho-D-glycerate hydro-lyase | 2-Phospho-D-glycerate <-> H2O + Phosphoenolpyruvate | cytosol_0 | 4.2.1.11 | kb|g.3211.peg.2589 | -
rxn00148_c0: ATP:pyruvate O2-phosphotransferase | ATP + Pyruvate <-> ADP + Phosphoenolpyruvate | cytosol_0 | 2.7.1.40 | kb|g.3211.peg.2006 | -
rxn03481_c0: Arbutin 6-phosphate glucohydrolase | H2O + Arbutin-6P -> Quinol + beta-D-Glucose 6-phosphate | cytosol_0 | 3.2.1.86 | ((kb|g.3211.peg.3452) or (kb|g.3211.peg.2892)) or (kb|g.3211.peg.2067) | -
rxn02380_c0: beta-D-Glucose 6-phosphate ketol-isomerase | beta-D-Glucose 6-phosphate <-> D-fructose-6-phosphate | cytosol_0 | 5.3.1.9 | kb|g.3211.peg.2767 | -
rxn01169_c0: ATP:D-glucose 6-phosphotransferase | ATP + beta-D-Glucose <-> ADP + beta-D-Glucose 6-phosphate | cytosol_0 | 2.7.1.1, 2.7.1.2 | kb|g.3211.peg.1276 | -
rxn01977_c0: alpha-D-Glucose 6-phosphate ketol-isomerase | D-glucose-6-phosphate <-> beta-D-Glucose 6-phosphate | cytosol_0 | 5.1.3.15, 5.3.1.9 | kb|g.3211.peg.2767 | -
rxn00704_c0: alpha-D-Glucose 1-phosphate 1,6-phosphomutase | Glucose-1-phosphate <-> D-glucose-6-phosphate | cytosol_0 | 5.4.2.2, 5.4.2.5 | kb|g.3211.peg.3045 | -
rxn01171_c0: alpha-D-Glucose 1-epimerase | D-Glucose <-> beta-D-Glucose | cytosol_0 | 5.1.3.3 | kb|g.3211.peg.4897 | -
rxn00499_c0: (S)-Lactate:NAD+ oxidoreductase | NAD + L-Lactate <-> NADH + Pyruvate + H+ | cytosol_0 | 1.1.1.27 | kb|g.3211.peg.3649 | -
rxn00011_c0: pyruvate:thiamin diphosphate acetaldehydetransferase | Pyruvate + TPP + H+ -> CO2 + 2-Hydroxyethyl-ThPP | cytosol_0 | 1.2.4.1, 2.2.1.6, 4.1.1.1 | (((kb|g.3211.peg.3687) or (kb|g.3211.peg.3910) or (kb|g.3211.peg.3919)) and ((kb|g.3211.peg.3965) or (kb|g.3211.peg.3814) or (kb|g.3211.peg.3825))) or (kb|g.3211.peg.3733) | -
rxn02342_c0: 2-(alpha-Hydroxyethyl)thiamine diphosphate:lipoamide | Lipoamide + 2-Hydroxyethyl-ThPP <-> TPP + S-Acetyldihydrolipoamide | cytosol_0 | 1.2.4.1 | kb|g.3211.peg.3733 | -
rxn01871_c0: acetyl-CoA:enzyme N6-(dihydrolipoyl)lysine S-acetyltransferase | Acetyl-CoA + Dihydrolipoamide <-> CoA + S-Acetyldihydrolipoamide | cytosol_0 | 2.3.1.12 | kb|g.3211.peg.3369 | -
rxn00781_c0: D-Glyceraldehyde-3-phosphate:NAD+ oxidoreductase(phosphorylating) | NAD + Phosphate + Glyceraldehyde3-phosphate <-> NADH + 1,3-Bisphospho-D-glycerate | cytosol_0 | 1.2.1.12, 1.2.1.59 | (kb|g.3211.peg.5090) or (kb|g.3211.peg.4725) or (kb|g.3211.peg.4337) | -
rxn01100_c0: ATP:3-phospho-D-glycerate 1-phosphotransferase | ATP + H+ + 3-Phosphoglycerate <-> ADP + 1,3-Bisphospho-D-glycerate | cytosol_0 | 2.7.2.3 | kb|g.3211.peg.2160 | -
rxn00175_c0: Acetate:CoA ligase (AMP-forming) | ATP + CoA + Acetate + H+ <-> PPi + AMP + Acetyl-CoA | cytosol_0 | 6.2.1.1 | kb|g.3211.peg.3699 | -
rxn00543_c0: Ethanol:NAD+ oxidoreductase | NAD + Ethanol <-> NADH + H+ + Acetaldehyde | cytosol_0 | 1.1.1.1, 1.1.1.71 | (kb|g.3211.peg.2783) or (kb|g.3211.peg.3408) or (kb|g.3211.peg.3233) or (kb|g.3211.peg.2782) | -
rxn03482_c0: Salicin 6-phosphate glucohydrolase | H2O + Salicin-6P -> beta-D-Glucose 6-phosphate + Saligenin | cytosol_0 | 3.2.1.86 | ((kb|g.3211.peg.3452) or (kb|g.3211.peg.2892)) or (kb|g.3211.peg.2067) | -
rxn01106_c0: 2-Phospho-D-glycerate 2,3-phosphomutase | 2-Phospho-D-glycerate <-> 3-Phosphoglycerate | cytosol_0 | 5.4.2.1, 5.4.2.11, 5.4.2.12 | (kb|g.3211.peg.3569) or ((kb|g.3211.peg.1840) or (kb|g.3211.peg.4011)) | -
rxn00247_c0: ATP:oxaloacetate carboxy-lyase (transphosphorylating) | ATP + Oxaloacetate + H+ -> ADP + CO2 + Phosphoenolpyruvate | cytosol_0 | 4.1.1.49 | kb|g.3211.peg.221 | -
rxn00747_c0: D-Glyceraldehyde-3-phosphate ketol-isomerase | Glyceraldehyde3-phosphate <-> Glycerone-phosphate | cytosol_0 | 5.3.1.1 | kb|g.3211.peg.1628 | -

Genes: kb|g.3211.peg.2589, kb|g.3211.peg.3452, kb|g.3211.peg.2892, kb|g.3211.peg.2067, kb|g.3211.peg.3045, kb|g.3211.peg.4897, kb|g.3211.peg.2767, kb|g.3211.peg.3649, kb|g.3211.peg.3687, kb|g.3211.peg.3910, kb|g.3211.peg.3919, kb|g.3211.peg.3965, kb|g.3211.peg.3814, kb|g.3211.peg.3825, kb|g.3211.peg.3733, kb|g.3211.peg.5090, kb|g.3211.peg.4725, kb|g.3211.peg.4337, kb|g.3211.peg.3699, kb|g.3211.peg.1276, kb|g.3211.peg.2783, kb|g.3211.peg.3408, kb|g.3211.peg.3233, kb|g.3211.peg.2782, kb|g.3211.peg.3369, kb|g.3211.peg.3569, kb|g.3211.peg.1840, kb|g.3211.peg.4011, kb|g.3211.peg.2006, kb|g.3211.peg.221, kb|g.3211.peg.2160, kb|g.3211.peg.1628